One subsystem of Mergem of Model Exported from COBRA Toolbox translated to bigg (mergem v1.1.0) (felipeg210303/GEMcompare), a genome-scale metabolic model of an organism or community that the file does not name: 3 reactions.
The model file names no subsystems; reactions are grouped by the subsystem or pathway that their identifiers have in BiGG, VMH, KEGG or MetaCyc, so a group may be only a fragment of its pathway.

1. Aldehyde dehydrogenase  methylmalonate semialdehyde  NAD
   H2O + S Methylmalonate semialdehyde + Nicotinamide adenine dinucleotide -> 2 H+ + Methylmalonate + Nicotinamide adenine dinucleotide - reduced  (cytoplasm)

2. Glutaryl-CoA:dihydrolipoamideS-succinyltransferase
   Dihydrolipoamide + Glutaryl-CoA <-> [Dihydrolipoyllysine-residuesuccinyltransferase]S-glutaryldihydrolipoyllysine + Coenzyme A  (cytoplasm)

3. 2-Oxoadipate:lipoamde2-oxidoreductase(decarboxylatingandacceptor-succinylating)
   2-Oxoadipate + Lipoamide <-> [Dihydrolipoyllysine-residuesuccinyltransferase]S-glutaryldihydrolipoyllysine + CO2  (cytoplasm)

Subsystem: Lysine degradation